No description (dengxiao01/model_contorl): Arginine and proline metabolism
Organism: Listeria monocytogenes EGD-e
11 reactions and 12 genes.
The model file names no subsystems; reactions are grouped by the subsystem or pathway that their identifiers have in BiGG, VMH, KEGG or MetaCyc, so a group may be only a fragment of its pathway.

- carbamoyl phosphate + L-ornithine ⇌ H(+) + L-citrulline + phosphate in the generic compartment 1. mnxr102137 (EC 2.1.3.3, 2.1.3.6), encoded by argF;lmo1587.
- L-aspartate + ATP + L-citrulline ⇌ diphosphate + N-(L-Arginino)succinate + AMP in the generic compartment 1. mnxr138060 (EC 6.3.4.5), encoded by argG;lmo2090.
- H(+) + fumarate + L-arginine ⇌ N-(L-Arginino)succinate in the generic compartment 1. mnxr138059 (EC 4.3.2.1), encoded by argH;lmo2091.
- NH4(+) + L-citrulline ⇌ L-arginine + H2O in the generic compartment 1. mnxr154721 (EC 3.5.3.15, 3.5.3.6), encoded by arcA;lmo0043.
- S-methyl-5'-thioadenosine + H2O ⇌ adenine + 5-(methylsulfanyl)-D-ribose in the generic compartment 1. mnxr191995 (EC 3.2.2.16, 3.2.2.9), encoded by mtnN;lmo1494.
- N-acetyl-L-glutamate 5-semialdehyde + NADP(+) + phosphate ⇌ N-acetyl-L-glutamyl 5-phosphate + H(+) + NADPH in the generic compartment 1. mnxr95530 (EC 1.2.1.38), encoded by argC;lmo1591.
- N-acetyl-L-glutamyl 5-phosphate + ADP ⇌ ATP + N-acetyl-L-glutamate in the generic compartment 1. mnxr95256 (EC 2.7.2.8), encoded by argB;lmo1589.
- acetyl-CoA + L-glutamate ⇌ H(+) + CoA + N-acetyl-L-glutamate in the generic compartment 1. mnxr190531 (EC 2.3.1.1, 2.3.1.183, 6.3.4.16), encoded by argJ;lmo1590.
- L-glutamate 5-semialdehyde + NADP(+) + phosphate ⇌ L-glutamyl 5-phosphate + H(+) + NADPH in the generic compartment 1. mnxr99896 (EC 1.2.1.41), encoded by proA;lmo1259.
- L-glutamyl 5-phosphate + ADP ⇌ ATP + L-glutamate in the generic compartment 1. mnxr100277 (EC 2.7.2.11), encoded by proB;lmo1260.
- carbamoyl phosphate + 2 H(+) + 2 ADP + L-glutamate + phosphate ⇌ L-glutamine + 2 ATP + hydrogencarbonate + H2O in the generic compartment 1. mnxr96485 (EC 6.3.4.16, 6.3.5.5), encoded by carA;pyrAA;lmo1836 or carB;pyrAB;lmo1835.